Reactions with no subsystem in Acholeplasma laidlawii PG-8A (part 2 of 2)
Subsystem of KBase model GCF_000018785.1, a genome-scale metabolic model of Acholeplasma laidlawii PG-8A. It holds 200 reactions and 130 genes.

85. 9-methyl-3-hydroxy-decanoyl-ACP hydro-lyase, EC 4.2.1.0
   9-methyl-3-hydroxy-decanoyl-ACP => H2O + 9-methyl-trans-dec-2-enoyl-ACP  (cytosol)

86. 9-methyl-trans-dec-2-enoyl-ACP:NAD+ oxidoreductase (A-specific), EC 1.3.1.0
   NADH + H+ + 9-methyl-trans-dec-2-enoyl-ACP => NAD + 9-methyl-decanoyl-ACP  (cytosol)

87. 9-methyl-decanoyl-ACP:malonyl-[acyl-carrier-protein] C-acyltransferase (decarboxylating), EC 2.3.1.0
   Malonyl-acyl-carrierprotein- + 9-methyl-decanoyl-ACP => CO2 + ACP + 11-methyl-3-oxo-dodecanoyl-ACP  (cytosol)
   Genes: ACL_RS02305 and fabF

88. 11-methyl-3-oxo-dodecanoyl-ACP:NADP+ oxidoreductase, EC 1.1.1.0
   NADPH + H+ + 11-methyl-3-oxo-dodecanoyl-ACP <=> NADP + 11-methyl-3-hydroxy-dodecanoyl-ACP  (cytosol)
   Genes: fabG and ACL_RS06155 and fabG

89. 11-methyl-3-hydroxy-dodecanoyl-ACP hydro-lyase, EC 4.2.1.0
   11-methyl-3-hydroxy-dodecanoyl-ACP => H2O + 11-methyl-trans-dodec-2-enoyl-ACP  (cytosol)

90. 11-methyl-trans-dodec-2-enoyl-ACP:NAD+ oxidoreductase (A-specific), EC 1.3.1.0
   NADH + H+ + 11-methyl-trans-dodec-2-enoyl-ACP => NAD + 11-methyl-dodecanoyl-ACP  (cytosol)

91. 11-methyl-dodecanoyl-ACP:malonyl-[acyl-carrier-protein] C-acyltransferase (decarboxylating), EC 2.3.1.0
   Malonyl-acyl-carrierprotein- + 11-methyl-dodecanoyl-ACP => CO2 + ACP + 13-methyl-3-oxo-tetra-decanoyl-ACP  (cytosol)
   Genes: ACL_RS02305 and fabF

92. 13-methyl-3-oxo-tetra-decanoyl-ACP:NADP+ oxidoreductase, EC 1.1.1.0
   NADPH + H+ + 13-methyl-3-oxo-tetra-decanoyl-ACP <=> NADP + 13-methyl-3-hydroxy-tetra-decanoyl-ACP  (cytosol)
   Genes: fabG and ACL_RS06155 and fabG

93. 13-methyl-3-hydroxy-tetra-decanoyl-ACP hydro-lyase, EC 4.2.1.0
   13-methyl-3-hydroxy-tetra-decanoyl-ACP => H2O + 13-methyl-trans-tetra-dec-2-enoyl-ACP  (cytosol)

94. 13-methyl-trans-tetra-dec-2-enoyl-ACP:NAD+ oxidoreductase (A-specific), EC 1.3.1.0
   NADH + H+ + 13-methyl-trans-tetra-dec-2-enoyl-ACP => NAD + 13-methyl-tetra-decanoyl-ACP  (cytosol)

95. 13-methyl-tetra-decanoyl-ACP:malonyl-[acyl-carrier-protein] C-acyltransferase (decarboxylating), EC 2.3.1.0
   Malonyl-acyl-carrierprotein- + 13-methyl-tetra-decanoyl-ACP => CO2 + ACP + 15-methyl-3-oxo-hexa-decanoyl-ACP  (cytosol)
   Genes: ACL_RS02305 and fabF

96. 15-methyl-3-oxo-hexa-decanoyl-ACP:NADP+ oxidoreductase, EC 1.1.1.0
   NADPH + H+ + 15-methyl-3-oxo-hexa-decanoyl-ACP <=> NADP + 15-methyl-3-hydroxy-hexa-decanoyl-ACP  (cytosol)
   Genes: fabG and ACL_RS06155 and fabG

97. 15-methyl-3-hydroxy-hexa-decanoyl-ACP hydro-lyase, EC 4.2.1.0
   15-methyl-3-hydroxy-hexa-decanoyl-ACP => H2O + 15-methyl-trans-hexa-dec-2-enoyl-ACP  (cytosol)

98. 15-methyl-trans-hexa-dec-2-enoyl-ACP:NAD+ oxidoreductase (A-specific), EC 1.3.1.0
   NADH + H+ + 15-methyl-trans-hexa-dec-2-enoyl-ACP => NAD + 15-methyl-hexa-decanoyl-ACP  (cytosol)

99. 4-methyl-3-oxo-pentanoyl-ACP:NADP+ oxidoreductase, EC 1.1.1.0
   NADPH + H+ + 4-methyl-3-oxo-pentanoyl-ACP <=> NADP + 4-methyl-3-hydroxy-pentanoyl-ACP  (cytosol)
   Genes: fabG and fabG and ACL_RS06155

100. 4-methyl-3-oxo-hexanoyl-ACP:NADP+ oxidoreductase, EC 1.1.1.0
   NADPH + H+ + 4-methyl-3-oxo-hexanoyl-ACP <=> NADP + 4-methyl-3-hydroxy-hexanoyl-ACP  (cytosol)
   Genes: fabG and fabG and ACL_RS06155

101. 4-methyl-3-hydroxy-hexanoyl-ACP hydro-lyase, EC 4.2.1.0
   4-methyl-3-hydroxy-hexanoyl-ACP => H2O + 4-methyl-trans-hex-2-enoyl-ACP  (cytosol)

102. 4-methyl-trans-hex-2-enoyl-ACP:NAD+ oxidoreductase (A-specific), EC 1.3.1.0
   NADH + H+ + 4-methyl-trans-hex-2-enoyl-ACP => NAD + 4-methyl-hexanoyl-ACP  (cytosol)

103. 4-methyl-hexanoyl-ACP:malonyl-[acyl-carrier-protein] C-acyltransferase (decarboxylating), EC 2.3.1.0
   Malonyl-acyl-carrierprotein- + 4-methyl-hexanoyl-ACP => CO2 + ACP + 6-methyl-3-oxo-octanoyl-ACP  (cytosol)
   Genes: ACL_RS02305 and fabF

104. 6-methyl-3-oxo-octanoyl-ACP:NADP+ oxidoreductase, EC 1.1.1.0
   NADPH + H+ + 6-methyl-3-oxo-octanoyl-ACP <=> NADP + 6-methyl-3-hydroxy-octanoyl-ACP  (cytosol)
   Genes: fabG and fabG and ACL_RS06155

105. 6-methyl-3-hydroxy-octanoyl-ACP hydro-lyase, EC 4.2.1.0
   6-methyl-3-hydroxy-octanoyl-ACP => H2O + 6-methyl-trans-oct-2-enoyl-ACP  (cytosol)

106. 6-methyl-trans-oct-2-enoyl-ACP:NAD+ oxidoreductase (A-specific), EC 1.3.1.0
   NADH + H+ + 6-methyl-trans-oct-2-enoyl-ACP => NAD + 6-methyl-octanoyl-ACP  (cytosol)

107. 6-methyl-octanoyl-ACP:malonyl-[acyl-carrier-protein] C-acyltransferase (decarboxylating), EC 2.3.1.0
   Malonyl-acyl-carrierprotein- + 6-methyl-octanoyl-ACP => CO2 + ACP + 8-methyl-3-oxo-decanoyl-ACP  (cytosol)
   Genes: ACL_RS02305 and fabF

108. 8-methyl-3-oxo-decanoyl-ACP:NADP+ oxidoreductase, EC 1.1.1.0
   NADPH + H+ + 8-methyl-3-oxo-decanoyl-ACP <=> NADP + 8-methyl-3-hydroxy-decanoyl-ACP  (cytosol)
   Genes: fabG and ACL_RS06155 and fabG

109. 8-methyl-3-hydroxy-decanoyl-ACP hydro-lyase, EC 4.2.1.0
   8-methyl-3-hydroxy-decanoyl-ACP => H2O + 8-methyl-trans-dec-2-enoyl-ACP  (cytosol)

110. 8-methyl-trans-dec-2-enoyl-ACP:NAD+ oxidoreductase (A-specific), EC 1.3.1.0
   NADH + H+ + 8-methyl-trans-dec-2-enoyl-ACP => NAD + 8-methyl-decanoyl-ACP  (cytosol)

111. 8-methyl-decanoyl-ACP:malonyl-[acyl-carrier-protein] C-acyltransferase (decarboxylating), EC 2.3.1.0
   Malonyl-acyl-carrierprotein- + 8-methyl-decanoyl-ACP => CO2 + ACP + 10-methyl-3-oxo-dodecanoyl-ACP  (cytosol)
   Genes: ACL_RS02305 and fabF

112. 10-methyl-3-oxo-dodecanoyl-ACP:NADP+ oxidoreductase, EC 1.1.1.0
   NADPH + H+ + 10-methyl-3-oxo-dodecanoyl-ACP <=> NADP + 10-methyl-3-hydroxy-dodecanoyl-ACP  (cytosol)
   Genes: fabG and fabG and ACL_RS06155

113. 10-methyl-3-hydroxy-dodecanoyl-ACP hydro-lyase, EC 4.2.1.0
   10-methyl-3-hydroxy-dodecanoyl-ACP => H2O + 10-methyl-trans-dodec-2-enoyl-ACP  (cytosol)

114. 10-methyl-trans-dodec-2-enoyl-ACP:NAD+ oxidoreductase (A-specific), EC 1.3.1.0
   NADH + H+ + 10-methyl-trans-dodec-2-enoyl-ACP => NAD + 10-methyl-dodecanoyl-ACP  (cytosol)

115. 10-methyl-dodecanoyl-ACP:malonyl-[acyl-carrier-protein] C-acyltransferase (decarboxylating), EC 2.3.1.0
   Malonyl-acyl-carrierprotein- + 10-methyl-dodecanoyl-ACP => CO2 + ACP + 12-methyl-3-oxo-tetra-decanoyl-ACP  (cytosol)
   Genes: ACL_RS02305 and fabF

116. 12-methyl-3-oxo-tetra-decanoyl-ACP:NADP+ oxidoreductase, EC 1.1.1.0
   NADPH + H+ + 12-methyl-3-oxo-tetra-decanoyl-ACP <=> NADP + 12-methyl-3-hydroxy-tetra-decanoyl-ACP  (cytosol)
   Genes: fabG and fabG and ACL_RS06155

117. 12-methyl-3-hydroxy-tetra-decanoyl-ACP hydro-lyase, EC 4.2.1.0
   12-methyl-3-hydroxy-tetra-decanoyl-ACP => H2O + 12-methyl-trans-tetra-dec-2-enoyl-ACP  (cytosol)

118. 12-methyl-trans-tetra-dec-2-enoyl-ACP:NAD+ oxidoreductase (A-specific), EC 1.3.1.0
   NADH + H+ + 12-methyl-trans-tetra-dec-2-enoyl-ACP => NAD + 12-methyl-tetra-decanoyl-ACP  (cytosol)

119. 12-methyl-tetra-decanoyl-ACP:malonyl-[acyl-carrier-protein] C-acyltransferase (decarboxylating), EC 2.3.1.0
   Malonyl-acyl-carrierprotein- + 12-methyl-tetra-decanoyl-ACP => CO2 + ACP + 14-methyl-3-oxo-hexa-decanoyl-ACP  (cytosol)
   Genes: ACL_RS02305 and fabF

120. 14-methyl-3-oxo-hexa-decanoyl-ACP:NADP+ oxidoreductase, EC 1.1.1.0
   NADPH + H+ + 14-methyl-3-oxo-hexa-decanoyl-ACP <=> NADP + 14-methyl-3-hydroxy-hexa-decanoyl-ACP  (cytosol)
   Genes: fabG and fabG and ACL_RS06155

121. 14-methyl-3-hydroxy-hexa-decanoyl-ACP hydro-lyase, EC 4.2.1.0
   14-methyl-3-hydroxy-hexa-decanoyl-ACP => H2O + 14-methyl-trans-hexa-dec-2-enoyl-ACP  (cytosol)

122. 14-methyl-trans-hexa-dec-2-enoyl-ACP:NAD+ oxidoreductase (A-specific), EC 1.3.1.0
   NADH + H+ + 14-methyl-trans-hexa-dec-2-enoyl-ACP => NAD + 14-methyl-hexa-decanoyl-ACP  (cytosol)

123. DNA replication
   => DNA replication  (cytosol)
   Genes: ACL_RS01160 and dnaG and topA and ACL_RS06675 and dnaN and ssb and gyrB and priA and ACL_RS04310 and ACL_RS07110 and ACL_RS07095 and holA and parE and ligA and ACL_RS06685 and ACL_RS04415 and gyrA and dnaX and ACL_RS07190

124. aminopeptidase, EC 3.4.13.18
   H2O + gly-asp-L <=> Glycine + L-Aspartate  (cytosol)
   Genes: map

125. Gly-Phe aminopeptidase, EC 3.4.11.2
   H2O + Gly-Phe <=> Glycine + L-Phenylalanine  (cytosol)
   Genes: map

126. aminopeptidase, EC 3.4.13.18
   H2O + L-alanylglycine <=> Glycine + L-Alanine  (cytosol)
   Genes: map

127. Gly-Try aminopeptidase, EC 3.4.11.2
   H2O + Gly-Tyr <=> Glycine + L-Tyrosine  (cytosol)
   Genes: map

128. aminopeptidase, EC 3.4.13.18
   H2O + Gly-Gln <=> Glycine + L-Glutamine  (cytosol)
   Genes: map

129. Gly-Cys aminopeptidase, EC 3.4.11.2
   H2O + Gly-Cys <=> Glycine + L-Cysteine  (cytosol)
   Genes: map

130. methionyl aminopeptidase
   H2O + gly-glu-L <=> L-Glutamate + Glycine  (cytosol)
   Genes: map

131. 10-Formyltetrahydrofolate:L-glutamate ligase (ADP-forming), EC 6.3.2.12, 6.3.2.17
   ATP + L-Glutamate + 10-Formyltetrahydrofolate => ADP + Phosphate + H+ + 10-Formyl-THF-L-glutamate  (cytosol)
   Genes: ACL_RS02720

132. methionyl aminopeptidase
   H2O + ala-L-glu-L <=> L-Glutamate + L-Alanine  (cytosol)
   Genes: map

133. 4-Hydroxy-L-glutamate:2-oxoglutarate aminotransferase, EC 2.6.1.23
   2-Oxoglutarate + 4-Hydroxy-L-glutamate <=> L-Glutamate + 4-Hydroxy-2-oxoglutarate  (cytosol)
   Genes: ACL_RS00115

134. methionyl aminopeptidase
   H2O + ala-L-Thr-L <=> L-Alanine + L-Threonine  (cytosol)
   Genes: map

135. aminopeptidase, EC 3.4.13.18
   H2O + Ala-Gln <=> L-Alanine + L-Glutamine  (cytosol)
   Genes: map

136. aminopeptidase, EC 3.4.13.18
   H2O + ala-L-asp-L <=> L-Alanine + L-Aspartate  (cytosol)
   Genes: map

137. aminopeptidase, EC 3.4.13.18
   H2O + Ala-His <=> L-Alanine + L-Histidine  (cytosol)
   Genes: map

138. methionyl aminopeptidase
   H2O + H+ + met-L-ala-L <=> L-Alanine + L-Methionine  (cytosol)
   Genes: map

139. rxn00281, EC 2.3.1.-
   Acetyl-CoA + L-Alanine => CoA + 2-Amino-4-oxopentanoate  (cytosol)

140. aminopeptidase, EC 3.4.13.18
   H2O + Gly-Met <=> Glycine + L-Methionine  (cytosol)
   Genes: map

141. Gly-Leu aminopeptidase, EC 3.4.11.2
   H2O + Gly-Leu <=> Glycine + L-Leucine  (cytosol)
   Genes: map

142. methionyl aminopeptidase
   H2O + gly-asn-L <=> Glycine + L-Asparagine  (cytosol)
   Genes: map

143. para-aminobenzoate synthetase component II
   L-Glutamine + Chorismate => Pyruvate + L-Glutamate + H+ + ABEE  (cytosol)

144. 2-Acetolactate pyruvate-lyase (carboxylating), EC 2.2.1.6
   Pyruvate + 2-Hydroxyethyl-ThPP => TPP + ALCTT  (cytosol)

145. 4-methyl-pentanoyl-ACP:malonyl-[acyl-carrier-protein] C-acyltransferase (decarboxylating), EC 2.3.1.0
   Malonyl-acyl-carrierprotein- + 4-methyl-pentanoyl-ACP => CO2 + ACP + 6-methyl-3-oxo-heptanoyl-ACP  (cytosol)
   Genes: ACL_RS02305 and fabF

146. 6-methyl-3-oxo-heptanoyl-ACP:NADP+ oxidoreductase, EC 1.1.1.0
   NADPH + H+ + 6-methyl-3-oxo-heptanoyl-ACP <=> NADP + 6-methyl-3-hydroxy-heptanoyl-ACP  (cytosol)
   Genes: fabG and fabG and ACL_RS06155

147. methionyl aminopeptidase
   H2O + gly-pro-L => Glycine + L-Proline  (cytosol)
   Genes: map

148. (S)-2-methylbutanoyl-CoA:oxygen 2,3-oxidoreductase, EC 1.3.99.2
   O2 + 2 2-Methylbutyryl-CoA <=> 2 H2O + 2 Tiglyl-CoA  (cytosol)
   Genes: ACL_RS05485

149. 6-methyl-heptanoyl-ACP:malonyl-[acyl-carrier-protein] C-acyltransferase (decarboxylating), EC 2.3.1.0
   Malonyl-acyl-carrierprotein- + 6-methyl-heptanoyl-ACP => CO2 + ACP + 8-methyl-3-oxo-nonanoyl-ACP  (cytosol)
   Genes: ACL_RS02305 and fabF

150. 8-methyl-3-oxo-nonanoyl-ACP:NADP+ oxidoreductase, EC 1.1.1.0
   NADPH + H+ + 8-methyl-3-oxo-nonanoyl-ACP <=> NADP + 8-methyl-3-hydroxy-nonanoyl-ACP  (cytosol)
   Genes: fabG and fabG and ACL_RS06155

151. Acetyl-CoA:carbon-dioxide ligase (ADP-forming), EC 6.4.1.2
   Acetyl-CoA + Carboxybiotin-carboxyl-carrier protein => Malonyl-CoA + Holo-[carboxylase]  (cytosol)
   Genes: accD and ACL_RS02300

152. guanylate kinase (GMP:dATP)
   H+ + dATP + GMP <=> GDP + dADP  (cytosol)
   Genes: gmk

153. Isomaltose 6-alpha-D-glucanohydrolase, EC 3.2.1.10
   H2O + Brachiose => 2 D-Glucose  (cytosol)
   Genes: ACL_RS03275

154. beta-glucosidase (methyl-alpha-D-glucoside), EC 3.2.1.21
   H2O + alpha-Methyl-D-glucoside <=> D-Glucose + Methanol  (cytosol)
   Genes: ACL_RS03635

155. beta-glucosidase, EC 3.2.1.21
   H2O + beta-Methylglucoside <=> D-Glucose + Methanol  (cytosol)
   Genes: ACL_RS03635

156. RNA transcription
   => RNA transcription  (cytosol)
   Genes: trmD and ACL_RS00565 and ACL_RS07140 and rpoB and rpoC and rnpA and rnc and rpoD and nusA

157. farnesyl-diphosphate:farnesyl-diphosphate farnesyltransferase (4,4'-diapophytoene forming), EC 2.5.1.96
   2 PPi + 2 H+ + Dehydrosqualene => 2 Farnesyldiphosphate  (cytosol)
   Genes: ACL_RS07000

158. aldehyde dehydrogenase (aminoacetaldehyde, NAD)
   H2O + NAD + Aminoacetaldehyde => NADH + Glycine + 2 H+  (cytosol)
   Genes: ACL_RS06600 and ACL_RS06580

159. aminopeptidase, EC 3.4.13.18
   H2O + Ala-Leu => L-Alanine + L-Leucine  (cytosol)
   Genes: map

160. Protein biosynthesis
   => Protein biosynthesis  (cytosol)
   Genes: rplV and lysS and pheS and rplD and tilS and ileS and rplC and rplR and rplM and rpsG and rpsQ and rpmA and rplT and rpsS and rpmG and rpsR and metG and alaS and rpsJ and rplW and ACL_RS00290 and rpmG and rpsP and fmt and rpsT and leuS and rpsO and rpsC and pheT and rplN and rplS and rpsE and rplP and rpmI and rpsU and tyrS and rplJ and rplQ and thrS and hisS and rplF and rpmC and rpmF and rpsI and gltX and aspS and rpsF and rplI and trpS and argS and rpmH and rpmJ and rpsH and rplA and rpmB and rplO and rpsD and rpsB and ACL_RS02715 and rpsM and rplL and rplU and serS and rplE and rpmD and cysS and rpsK and rplB and asnS and rpsN and rpsL

161. 12-methyl-tridecanoyl-ACP:malonyl-[acyl-carrier-protein] C-acyltransferase (decarboxylating), EC 2.3.1.0
   Malonyl-acyl-carrierprotein- + 12-methyl-tridecanoyl-ACP => CO2 + ACP + 14-methyl-3-oxo-pentadecanoyl-ACP  (cytosol)
   Genes: ACL_RS02305 and fabF

162. 14-methyl-3-oxo-pentadecanoyl-ACP:NADP+ oxidoreductase, EC 1.1.1.0
   NADPH + H+ + 14-methyl-3-oxo-pentadecanoyl-ACP <=> NADP + 14-methyl-3-hydroxy-pentadecanoyl-ACP  (cytosol)
   Genes: fabG and fabG and ACL_RS06155

163. Maltodextrin glucosidase (dextrin)
   5 H2O + Dextrin => 6 D-Glucose  (cytosol)
   Genes: ACL_RS03275

164. ATP:D-fructose 6-phosphotransferase, EC 2.7.1.1, 2.7.1.4
   ATP + D-Fructose <=> ADP + H+ + D-fructose-6-phosphate  (cytosol)
   Genes: ACL_RS02070

165. D-glucose-6-phosphate aldose-ketose-isomerase, EC 5.3.1.9
   D-glucose-6-phosphate <=> D-fructose-6-phosphate  (cytosol)
   Genes: ACL_RS06720

166. 3-Oxooctodecanoyl-ACP:malonyl-[acyl-carrier-protein] C-acyltransferase (decarboxylating), EC 2.3.1.0
   hexadecanoyl-acp + Malonyl-acyl-carrierprotein- => CO2 + ACP + 3-Oxooctodecanoyl-ACP  (cytosol)
   Genes: ACL_RS02305 and fabF

167. 3-Hydroxyoctodecanoyl-ACP:NADP+ oxidoreductase, EC 1.1.1.0
   NADPH + H+ + 3-Oxooctodecanoyl-ACP <=> NADP + 3-Hydroxyoctodecanoyl-ACP  (cytosol)
   Genes: fabG and fabG and ACL_RS06155

168. rxn04132
   H2O + 5-Hydroxyisourate => CO2 + H+ + (R)-Allantoin  (cytosol)

169. glycerol-3-phosphate: acyl-coa acyltransferase (16:0), EC 2.3.1.15
   H+ + Glycerol-3-phosphate + Palmitoyl-CoA => CoA + 1-hexadecanoyl-sn-glycerol 3-phosphate  (cytosol)
   Genes: plsX and plsY

170. palmitoyl-1-acylglycerol-3-phosphate O-acyltransferase, EC 2.3.1.51
   Palmitoyl-CoA + 1-hexadecanoyl-sn-glycerol 3-phosphate => CoA + 1,2-dihexadecanoyl-sn-glycerol 3-phosphate  (cytosol)
   Genes: ACL_RS07255 and ACL_RS03195

171. Dihydrolipoamide:NAD+ oxidoreductase, EC 1.8.1.4
   NAD + Dihydrolipoamide <=> NADH + H+ + Lipoamide  (cytosol)
   Genes: lpdA

172. 6-phospho-beta-D-glucosyl-(1->4)-D-glucose 6-phosphoglucohydrolase, EC 3.2.1.86
   H2O + cellobiose 6-phoshate => D-Glucose + D-glucose-6-phosphate  (cytosol)
   Genes: ACL_RS01300

173. 1,4-alpha-glucan-branching enzyme
   Phosphate + Glycogen <=> Glucose-1-phosphate + glycogen(n-1)  (cytosol)
   Genes: ACL_RS02650

174. rxn04133
   H2O + 5-Hydroxyisourate => CO2 + H+ + Allantoin  (cytosol)

175. 8-methyl-nonanoyl-ACP:malonyl-[acyl-carrier-protein] C-acyltransferase (decarboxylating), EC 2.3.1.0
   Malonyl-acyl-carrierprotein- + 8-methyl-nonanoyl-ACP => CO2 + ACP + 10-methyl-3-oxo-undecanoyl-ACP  (cytosol)
   Genes: ACL_RS02305 and fabF

176. 10-methyl-3-oxo-undecanoyl-ACP:NADP+ oxidoreductase, EC 1.1.1.0
   NADPH + H+ + 10-methyl-3-oxo-undecanoyl-ACP <=> NADP + 10-methyl-3-hydroxy-undecanoyl-ACP  (cytosol)
   Genes: fabG and fabG and ACL_RS06155

177. 2-Methylpropanoyl-CoA:oxygen 2,3-oxidoreductase, EC 1.3.99.2
   O2 + 2 Isobutyryl-CoA => 2 H2O + 2 Methacrylyl-CoA  (cytosol)
   Genes: ACL_RS05485

178. 10-methyl-undecanoyl-ACP:malonyl-[acyl-carrier-protein] C-acyltransferase (decarboxylating), EC 2.3.1.0
   Malonyl-acyl-carrierprotein- + 10-methyl-undecanoyl-ACP => CO2 + ACP + 12-methyl-3-oxo-tridecanoyl-ACP  (cytosol)
   Genes: ACL_RS02305 and fabF

179. 12-methyl-3-oxo-tridecanoyl-ACP:NADP+ oxidoreductase, EC 1.1.1.0
   NADPH + H+ + 12-methyl-3-oxo-tridecanoyl-ACP <=> NADP + 12-methyl-3-hydroxy-tridecanoyl-ACP  (cytosol)
   Genes: fabG and fabG and ACL_RS06155

180. 4-amino-5-hydroxymethyl-2-methylpyrimidine synthetase
   H2O + AIR => 0.5 O2 + Phosphate + H+ + Glycolaldehyde + Toxopyrimidine  (cytosol)

181. CDP-glycerol:poly(glycerophosphate) glycerophosphotransferase, EC 2.7.8.12
   45 CDPglycerol + N-Acetyl-beta-D-mannosaminyl-1,4-N-acetyl-D- glucosaminyldiphosphoundecaprenol => 45 CMP + 45 H+ + Prenol-45n teichoic acid  (cytosol)

182. Poly(glycerol-phosphate) alpha-glucosyltransferase, EC 2.4.1.52
   45 UDP-glucose + Prenol-45n teichoic acid => 45 UDP + Prenol-45n teichoic acid-glucose substituted  (cytosol)

183. D-alanine-poly(phosphoribitol) ligase, EC 6.1.1.13
   45 ATP + 45 D-Alanine + Prenol-45n teichoic acid => 45 PPi + 45 AMP + 90 H+ + Prenol-45n teichoic acid-alanine substituted  (cytosol)

184. TECA4S
   H2O + 30 UDP-glucose + 30 UDP-N-acetyl-D-galactosamine => 30 UDP + 30 H+ + 30 UMP + tcam  (cytosol)

185. Allantoin amidohydrolase, EC 3.5.2.5
   Allantoate => H2O + Allantoin  (cytosol)

186. (S)-2-Aceto-2-hydroxybutanoate pyruvate-lyase (carboxylating), EC 2.2.1.6
   2-Oxobutyrate + 2-Hydroxyethyl-ThPP => TPP + 2-Aceto-2-hydroxybutanoate  (cytosol)

187. rxn12008, EC 2.5.1.-
   Isopentenyldiphosphate + all-trans-Heptaprenyl diphosphate => PPi + H+ + Farnesylfarnesylgeraniol  (cytosol)

188. stearoyl-UDP-glucosyltransferase (monoglucosyl)
   UDP-glucose + 1,2-Diacyl-sn-glycerol dioctadecanoyl => UDP + Monoglucosyl-1,2 distearoylglycerol  (cytosol)

189. stearoyl-UDP-glucosyltransferase (diglucosyl)
   UDP-glucose + Monoglucosyl-1,2 distearoylglycerol => UDP + Diglucosyl-1,2 distearoylglycerol  (cytosol)

190. stearoyl-lipoteichoic acid synthesis (n=24), linked, unsubstituted, EC 2.7.8.12
   24 CDPglycerol + Diglucosyl-1,2 distearoylglycerol => 24 CMP + 24 H+ + Stearoyllipoteichoic acid (n=24), linked, unsubstituted  (cytosol)

191. stearoyl-lipoteichoic acid synthesis (n=24), linked, N-acetylglucosamine substituted, EC 2.7.8.-
   24 UDP-N-acetylglucosamine + Stearoyllipoteichoic acid (n=24), linked, unsubstituted => 24 UDP + Stearoyllipoteichoic acid (n=24), linked, N-acetyl-D-glucosamine  (cytosol)

192. stearoyl-lipoteichoic acid synthesis (n=24), unlinked, D-alanine substituted
   24 ATP + 24 D-Alanine + Stearoyllipoteichoic acid (n=24), linked, unsubstituted => 24 PPi + 24 AMP + 48 H+ + Stearoyllipoteichoic acid (n=24), linked, D-alanine substituted  (cytosol)

193. stearoyl-lipoteichoic acid synthesis (n=24), linked, glucose substituted, EC 2.4.1.52
   24 UDP-glucose + Stearoyllipoteichoic acid (n=24), linked, unsubstituted => 24 UDP + Stearoyllipoteichoic acid (n=24), linked, glucose substituted  (cytosol)

194. 2-Deoxyuridine,2-oxoglutarate:oxygen oxidoreductase (2'-hydroxylating), EC 1.14.11.3
   CO2 + Succinate + Uridine => O2 + 2-Oxoglutarate + Deoxyuridine  (cytosol)

195. menaquinone biosynthesis protein-related, EC 2.5.1.64, 4.1.1.71, 4.1.3.-
   2-Oxoglutarate + H+ + Isochorismate => CO2 + Pyruvate + SHCHC  (cytosol)

196. 2-octaprenylphenol hydroxylase
   O2 + 2 2-Octaprenylphenol => 2 2-Octaprenyl-6-hydroxyphenol  (cytosol)

197. 2-octaprenyl-6-methoxyphenol hydroxylase
   O2 + 2-Octaprenyl-6-methoxyphenol => H2O + 2-Octaprenyl-6-methoxy-1,4-benzoquinone  (cytosol)

198. peptide-methionine:thioredoxin-disulfide S-oxidoreductase, EC 1.8.4.12
   H2O + trdox + Peptide-L-methionine <=> trdrd + Peptide-L-methionine (R)-S-oxide  (cytosol)
   Genes: msrA and msrB

199. hydrogen peroxide reductase (thioredoxin), EC 1.11.1.-
   H2O2 + trdrd => 2 H2O + trdox  (cytosol)
   Genes: trxA

200. acetyl-phosphate ammonia:thioredoxin disulfide oxidoreductase(glycine-forming), EC 1.21.4.2
   H2O + NH3 + Acetylphosphate + trdox => Phosphate + Glycine + H+ + trdrd  (cytosol)